One subsystem of SRR9206144.asm1 (Gibbons-Lab/2021_microbiome_course_data), a genome-scale metabolic model of an organism or community that the file does not name: 3 reactions and 4 genes.
The model file names no subsystems; reactions are grouped by the subsystem or pathway that their identifiers have in BiGG, VMH, KEGG or MetaCyc, so a group may be only a fragment of its pathway.

- 7,8-Dihydrofolate + H+ + NADH => NAD+ + 5,6,7,8-Tetrahydrofolate in the cytosol. Dihydrofolate reductase (NAD+) (EC 1.5.1.3), encoded by k141_60_135.
- S Aminomethyldihydrolipoylprotein CH6NS2X + 5,6,7,8-Tetrahydrofolate => Dihydrolipolprotein H2S2X + 5,10-Methylenetetrahydrofolate + Ammonium in the cytosol. Glycine cleavage complex (EC 2.1.2.10), encoded by k141_112_41 or (k141_112_41 and k141_26_56).
- N1-(5-Phospho-D-ribosyl)glycinamide + H2O + 5,10-Methenyltetrahydrofolate => N2-Formyl-N1-(5-phospho-D-ribosyl)glycinamide + 2 H+ + 5,6,7,8-Tetrahydrofolate in the cytosol. FGFT_1, encoded by k141_151_69.

Subsystem: One carbon pool by folate